EMBL GEMs Bifidobacterium animalis subsp lactis DSM 10140: Nitrogen metabolism
Organism: Bifidobacterium animalis subsp lactis DSM 10140
4 reactions and 2 genes.
The model file names no subsystems; reactions are grouped by the subsystem or pathway that their identifiers have in BiGG, VMH, KEGG or MetaCyc, so a group may be only a fragment of its pathway.

- CO2 + H2O <-> Carbonic acid in the cytosol. Carboxylic acid dissociation, encoded by WP_012619617.1.
- Nicotinamide adenine dinucleotide - reduced + 2 Nitric oxide + 2 O2 -> H+ + Nicotinamide adenine dinucleotide + 2 Nitrate in the cytosol. Nitric oxide dioxygenase (EC 1.14.12.17), encoded by WP_004218409.1.
- Nicotinamide adenine dinucleotide phosphate - reduced + 2 Nitric oxide + 2 O2 -> H+ + Nicotinamide adenine dinucleotide phosphate + 2 Nitrate in the cytosol. Nitric oxide dioxygenase (EC 1.14.12.17), encoded by WP_004218409.1.
- 3 Menaquinol 8 [cytosol] + 2 H+ [periplasm] + Nitrite [periplasm] -> 3 Menaquinone 8 [cytosol] + 2 H2O [periplasm] + Ammonium [periplasm]. Nitrite Reductase (Menaquinole-8, periplasm), no gene assigned.